Biosynthesis of vancomycin group antibiotics in Salinispora arenicola (strain CNS-205)
Subsystem of Path2Models BMID000000140763, a genome-scale metabolic model of Salinispora arenicola (strain CNS-205). It holds 5 reactions and 8 genes.
The model assigns no subsystems; reactions are grouped by the KEGG pathway of their KEGG reaction, so a group may be only a fragment of its pathway. Arrows are two-way because the pipeline did not curate directions.

reaction | equation | compartment | EC | gene rule | PMID
MNXR5009_i: dTDPglucose 4,6-hydro-lyase | H2O + dTDP-4-dehydro-6-deoxy-alpha-D-glucose <=> dTDP-alpha-D-glucose | intracellular | 4.2.1.46 | Sare_2336 or Sare_2363 or Sare_5019 or MetaCyc_GH66_2368_MONOMER or MetaCyc_GH66_2395_MONOMER | -
MNXR16771_i: 4-hydroxyphenylpyruvate:oxygen oxidoreductase (decarboxylating) | CO(2) + (S)-4-hydroxymandelate <=> 3-(4-hydroxyphenyl)pyruvate + dioxygen | intracellular | 1.13.11.46 | Sare_2673 | -
MNXR16765_i: R06626 | L-4-hydroxyphenylglycine + 3-(4-hydroxyphenyl)pyruvate <=> 4-hydroxyphenylglyoxylate + L-tyrosine zwitterion | intracellular | - | Sare_2660 | -
MNXR60210_i: R06633 | (S)-4-hydroxymandelate + flavin mononucleotide <=> FMNH2 + 4-hydroxyphenylglyoxylate | intracellular | - | Sare_0496 | -
MNXR60211_i: R06634 | pyridoxamine 5'-phosphate(1-) + 3,5-Dihydroxyphenylglyoxylate <=> pyridoxal 5'-phosphate + 3,5-Dihydroxy-phenylglycine | intracellular | - | Sare_2660 | -